L-aspartate biosynthesis in an organism or community that the file does not name
Subsystem of BP (cumbof/muODE), a genome-scale metabolic model of an organism or community that the file does not name. It holds 7 reactions and 2 genes.

reaction | equation | compartment | EC | gene rule | PMID
L-Aspartate:2-oxoglutarate aminotransferase | 2-Oxoglutarate + L-Aspartate ⇌ L-Glutamate + Oxaloacetate | cytosol | 2.6.1.1, 2.6.1.57, 2.6.1.27 | ABXX02000001_1_366 or ABXX02000001_1_416 | -
L-Phenylalanine:2-oxoglutarate aminotransferase | 2-Oxoglutarate + L-Phenylalanine ⇌ L-Glutamate + Phenylpyruvate | cytosol | 2.6.1.1, 2.6.1.57, 2.6.1.27 | ABXX02000001_1_366 or ABXX02000001_1_416 | -
L-Tyrosine:2-oxoglutarate aminotransferase | 2-Oxoglutarate + L-Tyrosine ⇌ L-Glutamate + p-hydroxyphenylpyruvate | cytosol | 2.6.1.1, 2.6.1.57, 2.6.1.27 | ABXX02000001_1_366 or ABXX02000001_1_416 | -
L-Cysteine:2-oxoglutarate aminotransferase | 2-Oxoglutarate + L-Cysteine ⇌ L-Glutamate + Mercaptopyruvate | cytosol | 2.6.1.1, 2.6.1.57, 2.6.1.27 | ABXX02000001_1_366 or ABXX02000001_1_416 | -
L-Cysteate:2-oxoglutarate aminotransferase | 2-Oxoglutarate + L-Cysteate ⇌ L-Glutamate + 3-Sulfopyruvate | cytosol | 2.6.1.1, 2.6.1.57, 2.6.1.27 | ABXX02000001_1_366 or ABXX02000001_1_416 | -
3-Sulfino-L-alanine:2-oxoglutarate aminotransferase | 2-Oxoglutarate + 3-Sulfinoalanine ⇌ L-Glutamate + 3-Sulfinopyruvate | cytosol | 2.6.1.1, 2.6.1.57, 2.6.1.27 | ABXX02000001_1_366 or ABXX02000001_1_416 | -
L-erythro-4-Hydroxyglutamate:2-oxoglutarate aminotransferase | 2-Oxoglutarate + (2S,4R)-2-amino-4-hydroxypentanedioate ⇌ L-Glutamate + (2R)-2-hydroxy-4-oxopentanedioate | cytosol | 2.6.1.1, 2.6.1.57, 2.6.1.27 | ABXX02000001_1_366 or ABXX02000001_1_416 | -

Genes: ABXX02000001_1_366, ABXX02000001_1_416